Fatty acid synthesis in Escherichia coli KTE29
Subsystem of AGORA2 Escherichia coli KTE29, a genome-scale metabolic model of Escherichia coli KTE29, version 2.01. It holds 133 reactions and 13 genes.

- 10-methyl-trans-undec-2-enoyl-ACP + H+ + NADH → 10-methyl-undecanoyl-ACP + NAD+ in the cytosol. 10-methyl-trans-undec-2-enoyl-ACPNAD+ oxidoreductase (A-specific) (EC 1.3.1.9), encoded by WEQ_RS16245. MetaNetX MNXR27722.
- 10-methyl-undecanoyl-ACP + H+ + Malonyl-[acyl-carrier protein] → 12-methyl-3-oxo-tridecanoyl-ACP + acyl carrier protein + CO2 in the cytosol. 10-methyl-undecanoyl-ACPmalonyl-[acyl-carrier-protein] C-acyltransferase (decarboxylating) (EC 2.3.1.41), encoded by WEQ_RS17090 and WEQ_RS17110. MetaNetX MNXR47572.
- 12-methyl-3-oxo-tridecanoyl-ACP + H+ + NADPH ⇌ 12-methyl-3-hydroxy-tridecanoyl-ACP + NADP+ in the cytosol. 12-methyl-3-oxo-tridecanoyl-ACPNADP+ oxidoreductase (EC 1.1.1.100), encoded by WEQ_RS01805 or WEQ_RS17100. MetaNetX MNXR27700.
- acyl carrier protein + CO2 + H2O + Myristoyl-ACP (n-C14:0ACP) + 2 NADP+ → Dodecanoyl-ACP (n-C12:0ACP) + 3 H+ + Malonyl-[acyl-carrier protein] + 2 NADPH in the cytosol. Fatty-acyl-ACP synthase (n-C14:0ACP), reversed, no gene assigned. MetaNetX MNXR55397.
- Dodecanoyl-ACP (n-C12:0ACP) + H+ + Malonyl-[acyl-carrier protein] → 3-Oxotetradecanoyl-[acyl-carrier protein] + acyl carrier protein + CO2 in the cytosol. 3-oxoacyl-[acyl-carrier-protein] synthase (n-C14:0) (EC 2.3.1.41), encoded by (WEQ_RS17090 and WEQ_RS17110) or WEQ_RS11090. MetaNetX MNXR81382.
- 3-Oxotetradecanoyl-[acyl-carrier protein] + H+ + NADPH ⇌ (R)-3-Hydroxytetradecanoyl-[acyl-carrier protein] + NADP+ in the cytosol. 3-oxoacyl-[acyl-carrier-protein] reductase (n-C14:0) (EC 1.1.1.100), encoded by WEQ_RS01805 or WEQ_RS17100. MetaNetX MNXR68185.
- (R)-3-Hydroxytetradecanoyl-[acyl-carrier protein] → H2O + trans-Tetradec-2-enoyl-[acyl-carrier protein] in the cytosol. 3-hydroxyacyl-[acyl-carrier-protein] dehydratase (n-C14:0) (EC 4.2.1.59), no gene assigned. MetaNetX MNXR68170.
- H+ + NADH + trans-Tetradec-2-enoyl-[acyl-carrier protein] → Myristoyl-ACP (n-C14:0ACP) + NAD+ in the cytosol. enoyl-[acyl-carrier-protein] reductase (NADH) (n-C14:0) (EC 1.3.1.9), encoded by WEQ_RS16245. MetaNetX MNXR68773.
- H+ + Malonyl-[acyl-carrier protein] + Myristoyl-ACP (n-C14:0ACP) → 3-Oxohexadecanoyl-[acyl-carrier protein] + acyl carrier protein + CO2 in the cytosol. 3-oxoacyl-[acyl-carrier-protein] synthase (n-C16:0) (EC 2.3.1.41), encoded by (WEQ_RS17090 and WEQ_RS17110) or WEQ_RS11090. MetaNetX MNXR81383.
- 3-Oxohexadecanoyl-[acyl-carrier protein] + H+ + NADPH ⇌ R-3-hydroxypalmitoyl-[acyl-carrier protein] + NADP+ in the cytosol. 3-oxoacyl-[acyl-carrier-protein] reductase (n-C16:0) (EC 1.1.1.100), encoded by WEQ_RS01805 or WEQ_RS17100. MetaNetX MNXR68186.
- R-3-hydroxypalmitoyl-[acyl-carrier protein] → H2O + trans-Hexadec-2-enoyl-[acyl-carrier protein] in the cytosol. 3-hydroxyacyl-[acyl-carrier-protein] dehydratase (n-C16:0) (EC 4.2.1.59), no gene assigned. MetaNetX MNXR68172.
- H+ + NADH + trans-Hexadec-2-enoyl-[acyl-carrier protein] → NAD+ + Palmitoyl-ACP (n-C16:0ACP) in the cytosol. enoyl-[acyl-carrier-protein] reductase (NADH) (n-C16:0) (EC 1.3.1.9), encoded by WEQ_RS16245. MetaNetX MNXR74372.
- H+ + Malonyl-[acyl-carrier protein] + Palmitoyl-ACP (n-C16:0ACP) → 3-Oxooctadecanoyl-[acyl-carrier protein] + acyl carrier protein + CO2 in the cytosol. 3-oxoacyl-[acyl-carrier-protein] synthase (n-C18:0) (EC 2.3.1.41), encoded by WEQ_RS17090 and WEQ_RS17110. MetaNetX MNXR79893.
- 3-Oxooctadecanoyl-[acyl-carrier protein] + H+ + NADPH ⇌ (R)-3-Hydroxyoctadecanoyl-[acyl-carrier protein] + NADP+ in the cytosol. 3-oxoacyl-[acyl-carrier-protein] reductase (n-C18:0) (EC 1.1.1.100), encoded by WEQ_RS01805 or WEQ_RS17100. MetaNetX MNXR27735.
- (R)-3-Hydroxyoctadecanoyl-[acyl-carrier protein] → H2O + trans-octadec-2-enoyl-[acyl-carrier protein] in the cytosol. 3-hydroxyacyl-[acyl-carrier-protein] dehydratase (n-C18:0) (EC 4.2.1.59), no gene assigned. MetaNetX MNXR27736.
- H+ + NADH + trans-octadec-2-enoyl-[acyl-carrier protein] → NAD+ + Octadecanoyl-ACP (n-C18:0ACP) in the cytosol. enoyl-[acyl-carrier-protein] reductase (NADH) (n-C18:0) (EC 1.3.1.9), encoded by WEQ_RS16245. MetaNetX MNXR27738.
- H+ + Malonyl-[acyl-carrier protein] + Octanoyl-ACP (n-C8:0ACP) → 3-Oxodecanoyl-[acyl-carrier protein] + acyl carrier protein + CO2 in the cytosol. 3-oxoacyl-[acyl-carrier-protein] synthase (n-C10:0) (EC 2.3.1.41), encoded by (WEQ_RS17110 and WEQ_RS17090) or WEQ_RS11090. MetaNetX MNXR81380.
- 3-Oxodecanoyl-[acyl-carrier protein] + H+ + NADPH ⇌ (R)-3-Hydroxydecanoyl-[acyl-carrier protein] + NADP+ in the cytosol. 3-oxoacyl-[acyl-carrier-protein] reductase (n-C10:0) (EC 1.1.1.100), encoded by WEQ_RS01805 or WEQ_RS17100. MetaNetX MNXR68183.
- (R)-3-Hydroxydecanoyl-[acyl-carrier protein] → H2O + trans-Dec-2-enoyl-[acyl-carrier protein] in the cytosol. 3-hydroxyacyl-[acyl-carrier-protein] dehydratase (n-C10:0) (EC 4.2.1.59), no gene assigned. MetaNetX MNXR68167.
- H+ + NADH + trans-Dec-2-enoyl-[acyl-carrier protein] → Decanoyl-ACP (n-C10:0ACP) + NAD+ in the cytosol. enoyl-[acyl-carrier-protein] reductase (NADH) (n-C10:0) (EC 1.3.1.9), encoded by WEQ_RS16245. MetaNetX MNXR68768.
- Decanoyl-ACP (n-C10:0ACP) + H+ + Malonyl-[acyl-carrier protein] → 3-Oxododecanoyl-[acyl-carrier protein] + acyl carrier protein + CO2 in the cytosol. 3-oxoacyl-[acyl-carrier-protein] synthase (n-C12:0) (EC 2.3.1.41), encoded by (WEQ_RS17110 and WEQ_RS17090) or WEQ_RS11090. MetaNetX MNXR81381.
- 3-Oxododecanoyl-[acyl-carrier protein] + H+ + NADPH ⇌ (R)-3-Hydroxydodecanoyl-[acyl-carrier protein] + NADP+ in the cytosol. 3-oxoacyl-[acyl-carrier-protein] reductase (n-C12:0) (EC 1.1.1.100), encoded by WEQ_RS17100 or WEQ_RS01805. MetaNetX MNXR68184.
- (R)-3-Hydroxydodecanoyl-[acyl-carrier protein] → H2O + trans-Dodec-2-enoyl-[acyl-carrier protein] in the cytosol. 3-hydroxyacyl-[acyl-carrier-protein] dehydratase (n-C12:0) (EC 4.2.1.59), no gene assigned. MetaNetX MNXR68168.
- H+ + NADH + trans-Dodec-2-enoyl-[acyl-carrier protein] → Dodecanoyl-ACP (n-C12:0ACP) + NAD+ in the cytosol. enoyl-[acyl-carrier-protein] reductase (NADH) (n-C12:0) (EC 1.3.1.9), encoded by WEQ_RS16245. MetaNetX MNXR68770.
- 10-methyl-dodecanoyl-ACP + H+ + Malonyl-[acyl-carrier protein] → 12-methyl-3-oxo-tetra-decanoyl-ACP + acyl carrier protein + CO2 in the cytosol. 10-methyl-dodecanoyl-ACPmalonyl-[acyl-carrier-protein] C-acyltransferase (decarboxylating) (EC 2.3.1.41), encoded by WEQ_RS17090 and WEQ_RS17110. MetaNetX MNXR47558.
- 12-methyl-3-oxo-tetra-decanoyl-ACP + H+ + NADPH ⇌ 12-methyl-3-hydroxy-tetra-decanoyl-ACP + NADP+ in the cytosol. 12-methyl-3-oxo-tetra-decanoyl-ACPNADP+ oxidoreductase (EC 1.1.1.100), encoded by WEQ_RS17100 or WEQ_RS01805. MetaNetX MNXR27650.
- 12-methyl-3-hydroxy-tetra-decanoyl-ACP → 12-methyl-trans-tetra-dec-2-enoyl-ACP + H2O in the cytosol. 12-methyl-3-hydroxy-tetra-decanoyl-ACP hydro-lyase (EC 4.2.1.59), no gene assigned. MetaNetX MNXR27651.
- 12-methyl-trans-tetra-dec-2-enoyl-ACP + H+ + NADH → 12-methyl-tetra-decanoyl-ACP + NAD+ in the cytosol. 12-methyl-trans-tetra-dec-2-enoyl-ACPNAD+ oxidoreductase (A-specific) (EC 1.3.1.9), encoded by WEQ_RS16245. MetaNetX MNXR27711.
- 12-methyl-tetra-decanoyl-ACP + H+ + Malonyl-[acyl-carrier protein] → 14-methyl-3-oxo-hexa-decanoyl-ACP + acyl carrier protein + CO2 in the cytosol. 12-methyl-tetra-decanoyl-ACPmalonyl-[acyl-carrier-protein] C-acyltransferase (decarboxylating) (EC 2.3.1.41), encoded by WEQ_RS17090 and WEQ_RS17110. MetaNetX MNXR47559.
- 14-methyl-3-oxo-hexa-decanoyl-ACP + H+ + NADPH ⇌ 14-methyl-3-hydroxy-hexa-decanoyl-ACP + NADP+ in the cytosol. 14-methyl-3-oxo-hexa-decanoyl-ACPNADP+ oxidoreductase (EC 1.1.1.100), encoded by WEQ_RS17100 or WEQ_RS01805. MetaNetX MNXR27654.
- 14-methyl-3-hydroxy-hexa-decanoyl-ACP → 14-methyl-trans-hexa-dec-2-enoyl-ACP + H2O in the cytosol. 14-methyl-3-hydroxy-hexa-decanoyl-ACP hydro-lyase (EC 4.2.1.59), no gene assigned. MetaNetX MNXR27655.
- 14-methyl-trans-hexa-dec-2-enoyl-ACP + H+ + NADH → 14-methyl-hexa-decanoyl-ACP + NAD+ in the cytosol. 14-methyl-trans-hexa-dec-2-enoyl-ACPNAD+ oxidoreductase (A-specific) (EC 1.3.1.9), encoded by WEQ_RS16245. MetaNetX MNXR27712.
- 11-methyl-dodecanoyl-ACP + H+ + Malonyl-[acyl-carrier protein] → 13-methyl-3-oxo-tetra-decanoyl-ACP + acyl carrier protein + CO2 in the cytosol. 11-methyl-dodecanoyl-ACPmalonyl-[acyl-carrier-protein] C-acyltransferase (decarboxylating) (EC 2.3.1.41), encoded by WEQ_RS17110 and WEQ_RS17090. MetaNetX MNXR47565.
- 13-methyl-3-oxo-tetra-decanoyl-ACP + H+ + NADPH ⇌ 13-methyl-3-hydroxy-tetra-decanoyl-ACP + NADP+ in the cytosol. 13-methyl-3-oxo-tetra-decanoyl-ACPNADP+ oxidoreductase (EC 1.1.1.100), encoded by WEQ_RS17100 or WEQ_RS01805. MetaNetX MNXR27675.
- 13-methyl-3-hydroxy-tetra-decanoyl-ACP → 13-methyl-trans-tetra-dec-2-enoyl-ACP + H2O in the cytosol. 13-methyl-3-hydroxy-tetra-decanoyl-ACP hydro-lyase (EC 4.2.1.59), no gene assigned. MetaNetX MNXR27676.
- 13-methyl-trans-tetra-dec-2-enoyl-ACP + H+ + NADH → 13-methyl-tetra-decanoyl-ACP + NAD+ in the cytosol. 13-methyl-trans-tetra-dec-2-enoyl-ACPNAD+ oxidoreductase (A-specific) (EC 1.3.1.9), encoded by WEQ_RS16245. MetaNetX MNXR27717.
- 13-methyl-tetra-decanoyl-ACP + H+ + Malonyl-[acyl-carrier protein] → 15-methyl-3-oxo-hexa-decanoyl-ACP + acyl carrier protein + CO2 in the cytosol. 13-methyl-tetra-decanoyl-ACPmalonyl-[acyl-carrier-protein] C-acyltransferase (decarboxylating) (EC 2.3.1.41), encoded by WEQ_RS17090 and WEQ_RS17110. MetaNetX MNXR47566.
- 15-methyl-3-oxo-hexa-decanoyl-ACP + H+ + NADPH ⇌ 15-methyl-3-hydroxy-hexa-decanoyl-ACP + NADP+ in the cytosol. 15-methyl-3-oxo-hexa-decanoyl-ACPNADP+ oxidoreductase (EC 1.1.1.100), encoded by WEQ_RS01805 or WEQ_RS17100. MetaNetX MNXR27679.
- 15-methyl-3-hydroxy-hexa-decanoyl-ACP → 15-methyl-trans-hexa-dec-2-enoyl-ACP + H2O in the cytosol. 15-methyl-3-hydroxy-hexa-decanoyl-ACP hydro-lyase (EC 4.2.1.59), no gene assigned. MetaNetX MNXR27680.
- 15-methyl-trans-hexa-dec-2-enoyl-ACP + H+ + NADH → 15-methyl-hexa-decanoyl-ACP + NAD+ in the cytosol. 15-methyl-trans-hexa-dec-2-enoyl-ACPNAD+ oxidoreductase (A-specific) (EC 1.3.1.9), encoded by WEQ_RS16245. MetaNetX MNXR27718.
- 12-methyl-tridecanoyl-ACP + H+ + Malonyl-[acyl-carrier protein] → 14-methyl-3-oxo-pentadecanoyl-ACP + acyl carrier protein + CO2 in the cytosol. 12-methyl-tridecanoyl-ACPmalonyl-[acyl-carrier-protein] C-acyltransferase (decarboxylating) (EC 2.3.1.41), encoded by WEQ_RS17110 and WEQ_RS17090. MetaNetX MNXR47573.
- 14-methyl-3-oxo-pentadecanoyl-ACP + H+ + NADPH ⇌ 14-methyl-3-hydroxy-pentadecanoyl-ACP + NADP+ in the cytosol. 14-methyl-3-oxo-pentadecanoyl-ACPNADP+ oxidoreductase (EC 1.1.1.100), encoded by WEQ_RS17100 or WEQ_RS01805. MetaNetX MNXR27704.
- 2-methylpropionyl-ACP,isobutyryl-ACP + H+ + Malonyl-[acyl-carrier protein] → 4-methyl-3-oxo-pentanoyl-ACP + acyl carrier protein + CO2 in the cytosol. 2-methylpropionyl-ACPmalonyl-[acyl-carrier-protein] C-acyltransferase (decarboxylating) (EC 2.3.1.41), encoded by WEQ_RS17110 and WEQ_RS17090. MetaNetX MNXR47568.
- 4-methyl-3-oxo-pentanoyl-ACP + H+ + NADPH ⇌ 4-methyl-3-hydroxy-pentanoyl-ACP + NADP+ in the cytosol. 4-methyl-3-oxo-pentanoyl-ACPNADP+ oxidoreductase (EC 1.1.1.100), encoded by WEQ_RS17100 or WEQ_RS01805. MetaNetX MNXR27684.
- 3-methylbutanoyl-ACP,isovaleryl-ACP + H+ + Malonyl-[acyl-carrier protein] → 5-methyl-3-oxo-hexanoyl-ACP + acyl carrier protein + CO2 in the cytosol. 3-methylbutanoyl-ACPmalonyl-[acyl-carrier-protein] C-acyltransferase (decarboxylating) (EC 2.3.1.41), encoded by WEQ_RS17110 and WEQ_RS17090. MetaNetX MNXR47561.
- 5-methyl-3-oxo-hexanoyl-ACP + H+ + NADPH ⇌ 5-methyl-3-hydroxy-hexanoyl-ACP + NADP+ in the cytosol. 5-methyl-3-oxo-hexanoyl-ACPNADP+ oxidoreductase (EC 1.1.1.100), encoded by WEQ_RS01805 or WEQ_RS17100. MetaNetX MNXR27659.
- 5-methyl-3-hydroxy-hexanoyl-ACP → 5-methyl-trans-hex-2-enoyl-ACP + H2O in the cytosol. 5-methyl-3-hydroxy-hexanoyl-ACP hydro-lyase (EC 4.2.1.59), no gene assigned. MetaNetX MNXR27660.
- 5-methyl-trans-hex-2-enoyl-ACP + H+ + NADH → 5-methyl-hexanoyl-ACP + NAD+ in the cytosol. 5-methyl-trans-hex-2-enoyl-ACPNAD+ oxidoreductase (A-specific) (EC 1.3.1.9), encoded by WEQ_RS16245. MetaNetX MNXR27713.
- 5-methyl-hexanoyl-ACP + H+ + Malonyl-[acyl-carrier protein] → 7-methyl-3-oxo-octanoyl-ACP + acyl carrier protein + CO2 in the cytosol. 5-methyl-hexanoyl-ACPmalonyl-[acyl-carrier-protein] C-acyltransferase (decarboxylating) (EC 2.3.1.41), encoded by WEQ_RS17090 and WEQ_RS17110. MetaNetX MNXR47562.
- 7-methyl-3-oxo-octanoyl-ACP + H+ + NADPH ⇌ 7-methyl-3-hydroxy-octanoyl-ACP + NADP+ in the cytosol. 7-methyl-3-oxo-octanoyl-ACPNADP+ oxidoreductase (EC 1.1.1.100), encoded by WEQ_RS01805 or WEQ_RS17100. MetaNetX MNXR27663.
- 7-methyl-3-hydroxy-octanoyl-ACP → 7-methyl-trans-oct-2-enoyl-ACP + H2O in the cytosol. 7-methyl-3-hydroxy-octanoyl-ACP hydro-lyase (EC 4.2.1.59), no gene assigned. MetaNetX MNXR27664.
- 7-methyl-trans-oct-2-enoyl-ACP + H+ + NADH → 7-methyl-octanoyl-ACP + NAD+ in the cytosol. 7-methyl-trans-oct-2-enoyl-ACPNAD+ oxidoreductase (A-specific) (EC 1.3.1.9), encoded by WEQ_RS16245. MetaNetX MNXR27714.
- 7-methyl-octanoyl-ACP + H+ + Malonyl-[acyl-carrier protein] → 9-methyl-3-oxo-decanoyl-ACP + acyl carrier protein + CO2 in the cytosol. 7-methyl-octanoyl-ACPmalonyl-[acyl-carrier-protein] C-acyltransferase (decarboxylating) (EC 2.3.1.41), encoded by WEQ_RS17090 and WEQ_RS17110. MetaNetX MNXR47563.
- 9-methyl-3-oxo-decanoyl-ACP + H+ + NADPH ⇌ 9-methyl-3-hydroxy-decanoyl-ACP + NADP+ in the cytosol. 9-methyl-3-oxo-decanoyl-ACPNADP+ oxidoreductase (EC 1.1.1.100), encoded by WEQ_RS17100 or WEQ_RS01805. MetaNetX MNXR27667.
- 9-methyl-3-hydroxy-decanoyl-ACP → 9-methyl-trans-dec-2-enoyl-ACP + H2O in the cytosol. 9-methyl-3-hydroxy-decanoyl-ACP hydro-lyase (EC 4.2.1.59), no gene assigned. MetaNetX MNXR27668.
- 9-methyl-trans-dec-2-enoyl-ACP + H+ + NADH → 9-methyl-decanoyl-ACP + NAD+ in the cytosol. 9-methyl-trans-dec-2-enoyl-ACPNAD+ oxidoreductase (A-specific) (EC 1.3.1.9), encoded by WEQ_RS16245. MetaNetX MNXR27715.
- 9-methyl-decanoyl-ACP + H+ + Malonyl-[acyl-carrier protein] → 11-methyl-3-oxo-dodecanoyl-ACP + acyl carrier protein + CO2 in the cytosol. 9-methyl-decanoyl-ACPmalonyl-[acyl-carrier-protein] C-acyltransferase (decarboxylating) (EC 2.3.1.41), encoded by WEQ_RS17090 and WEQ_RS17110. MetaNetX MNXR47564.
- 11-methyl-3-oxo-dodecanoyl-ACP + H+ + NADPH ⇌ 11-methyl-3-hydroxy-dodecanoyl-ACP + NADP+ in the cytosol. 11-methyl-3-oxo-dodecanoyl-ACPNADP+ oxidoreductase (EC 1.1.1.100), encoded by WEQ_RS01805 or WEQ_RS17100. MetaNetX MNXR27671.
- 11-methyl-3-hydroxy-dodecanoyl-ACP → 11-methyl-trans-dodec-2-enoyl-ACP + H2O in the cytosol. 11-methyl-3-hydroxy-dodecanoyl-ACP hydro-lyase (EC 4.2.1.59), no gene assigned. MetaNetX MNXR27672.
- 11-methyl-trans-dodec-2-enoyl-ACP + H+ + NADH → 11-methyl-dodecanoyl-ACP + NAD+ in the cytosol. 11-methyl-trans-dodec-2-enoyl-ACPNAD+ oxidoreductase (A-specific) (EC 1.3.1.9), encoded by WEQ_RS16245. MetaNetX MNXR27716.
- 2-methylbutanoyl-ACP,2-methylbutyryl-ACP + H+ + Malonyl-[acyl-carrier protein] → 4-methyl-3-oxo-hexanoyl-ACP + acyl carrier protein + CO2 in the cytosol. 4-methyl-3-oxo-hexanoyl-ACPmalonyl-[acyl-carrier-protein] C-acyltransferase (decarboxylating) (EC 2.3.1.41), encoded by WEQ_RS17110 and WEQ_RS17090. MetaNetX MNXR47554.
- 4-methyl-3-oxo-hexanoyl-ACP + H+ + NADPH ⇌ 4-methyl-3-hydroxy-hexanoyl-ACP + NADP+ in the cytosol. 4-methyl-3-oxo-hexanoyl-ACPNADP+ oxidoreductase (EC 1.1.1.100), encoded by WEQ_RS17100 or WEQ_RS01805. MetaNetX MNXR27634.
- 4-methyl-3-hydroxy-hexanoyl-ACP → 4-methyl-trans-hex-2-enoyl-ACP + H2O in the cytosol. 4-methyl-3-hydroxy-hexanoyl-ACP hydro-lyase (EC 4.2.1.59), no gene assigned. MetaNetX MNXR27635.
- 4-methyl-trans-hex-2-enoyl-ACP + H+ + NADH → 4-methyl-hexanoyl-ACP + NAD+ in the cytosol. 4-methyl-trans-hex-2-enoyl-ACPNAD+ oxidoreductase (A-specific) (EC 1.3.1.9), encoded by WEQ_RS16245. MetaNetX MNXR27707.
- 4-methyl-hexanoyl-ACP + H+ + Malonyl-[acyl-carrier protein] → 6-methyl-3-oxo-octanoyl-ACP + acyl carrier protein + CO2 in the cytosol. 4-methyl-hexanoyl-ACPmalonyl-[acyl-carrier-protein] C-acyltransferase (decarboxylating) (EC 2.3.1.41), encoded by WEQ_RS17110 and WEQ_RS17090. MetaNetX MNXR47555.
- 6-methyl-3-oxo-octanoyl-ACP + H+ + NADPH ⇌ 6-methyl-3-hydroxy-octanoyl-ACP + NADP+ in the cytosol. 6-methyl-3-oxo-octanoyl-ACPNADP+ oxidoreductase (EC 1.1.1.100), encoded by WEQ_RS17100 or WEQ_RS01805. MetaNetX MNXR27638.
- 6-methyl-3-hydroxy-octanoyl-ACP → 6-methyl-trans-oct-2-enoyl-ACP + H2O in the cytosol. 6-methyl-3-hydroxy-octanoyl-ACP hydro-lyase (EC 4.2.1.59), no gene assigned. MetaNetX MNXR27639.
- 6-methyl-trans-oct-2-enoyl-ACP + H+ + NADH → 6-methyl-octanoyl-ACP + NAD+ in the cytosol. 6-methyl-trans-oct-2-enoyl-ACPNAD+ oxidoreductase (A-specific) (EC 1.3.1.9), encoded by WEQ_RS16245. MetaNetX MNXR27708.
- 6-methyl-octanoyl-ACP + H+ + Malonyl-[acyl-carrier protein] → 8-methyl-3-oxo-decanoyl-ACP + acyl carrier protein + CO2 in the cytosol. 6-methyl-octanoyl-ACPmalonyl-[acyl-carrier-protein] C-acyltransferase (decarboxylating) (EC 2.3.1.41), encoded by WEQ_RS17090 and WEQ_RS17110. MetaNetX MNXR47556.
- 8-methyl-3-oxo-decanoyl-ACP + H+ + NADPH ⇌ 8-methyl-3-hydroxy-decanoyl-ACP + NADP+ in the cytosol. 8-methyl-3-oxo-decanoyl-ACPNADP+ oxidoreductase (EC 1.1.1.100), encoded by WEQ_RS01805 or WEQ_RS17100. MetaNetX MNXR27642.
- 8-methyl-3-hydroxy-decanoyl-ACP → 8-methyl-trans-dec-2-enoyl-ACP + H2O in the cytosol. 8-methyl-3-hydroxy-decanoyl-ACP hydro-lyase (EC 4.2.1.59), no gene assigned. MetaNetX MNXR27643.
- 8-methyl-trans-dec-2-enoyl-ACP + H+ + NADH → 8-methyl-decanoyl-ACP + NAD+ in the cytosol. 8-methyl-trans-dec-2-enoyl-ACPNAD+ oxidoreductase (A-specific) (EC 1.3.1.9), encoded by WEQ_RS16245. MetaNetX MNXR27709.
- 8-methyl-decanoyl-ACP + H+ + Malonyl-[acyl-carrier protein] → 10-methyl-3-oxo-dodecanoyl-ACP + acyl carrier protein + CO2 in the cytosol. 8-methyl-decanoyl-ACPmalonyl-[acyl-carrier-protein] C-acyltransferase (decarboxylating) (EC 2.3.1.41), encoded by WEQ_RS17110 and WEQ_RS17090. MetaNetX MNXR47557.
- 10-methyl-3-oxo-dodecanoyl-ACP + H+ + NADPH ⇌ 10-methyl-3-hydroxy-dodecanoyl-ACP + NADP+ in the cytosol. 10-methyl-3-oxo-dodecanoyl-ACPNADP+ oxidoreductase (EC 1.1.1.100), encoded by WEQ_RS01805 or WEQ_RS17100. MetaNetX MNXR27646.
- 10-methyl-3-hydroxy-dodecanoyl-ACP → 10-methyl-trans-dodec-2-enoyl-ACP + H2O in the cytosol. 10-methyl-3-hydroxy-dodecanoyl-ACP hydro-lyase (EC 4.2.1.59), no gene assigned. MetaNetX MNXR27647.
- 10-methyl-trans-dodec-2-enoyl-ACP + H+ + NADH → 10-methyl-dodecanoyl-ACP + NAD+ in the cytosol. 10-methyl-trans-dodec-2-enoyl-ACPNAD+ oxidoreductase (A-specific) (EC 1.3.1.9), encoded by WEQ_RS16245. MetaNetX MNXR27710.
- 4-methyl-pentanoyl-ACP + H+ + Malonyl-[acyl-carrier protein] → 6-methyl-3-oxo-heptanoyl-ACP + acyl carrier protein + CO2 in the cytosol. 4-methyl-pentanoyl-ACPmalonyl-[acyl-carrier-protein] C-acyltransferase (decarboxylating) (EC 2.3.1.41), encoded by WEQ_RS17090 and WEQ_RS17110. MetaNetX MNXR47569.
- 6-methyl-3-oxo-heptanoyl-ACP + H+ + NADPH ⇌ 6-methyl-3-hydroxy-heptanoyl-ACP + NADP+ in the cytosol. 6-methyl-3-oxo-heptanoyl-ACPNADP+ oxidoreductase (EC 1.1.1.100), encoded by WEQ_RS17100 or WEQ_RS01805. MetaNetX MNXR27688.
- Butyryl-ACP (n-C4:0ACP) + H+ + Malonyl-[acyl-carrier protein] → 3-Oxohexanoyl-[acyl-carrier protein] + acyl carrier protein + CO2 in the cytosol. 3-oxoacyl-[acyl-carrier-protein] synthase (n-C6:0) (EC 2.3.1.41), encoded by (WEQ_RS17110 and WEQ_RS17090) or WEQ_RS11090. MetaNetX MNXR81385.
- 3-Oxohexanoyl-[acyl-carrier protein] + H+ + NADPH ⇌ (R)-3-Hydroxyhexanoyl-[acyl-carrier protein] + NADP+ in the cytosol. 3-oxoacyl-[acyl-carrier-protein] reductase (n-C6:0) (EC 1.1.1.100), encoded by WEQ_RS01805 or WEQ_RS17100. MetaNetX MNXR68190.
- (R)-3-Hydroxyhexanoyl-[acyl-carrier protein] → H2O + trans-Hex-2-enoyl-[acyl-carrier protein] in the cytosol. 3-hydroxyacyl-[acyl-carrier-protein] dehydratase (n-C6:0) (EC 4.2.1.59), no gene assigned. MetaNetX MNXR68177.
- H+ + NADH + trans-Hex-2-enoyl-[acyl-carrier protein] → Hexanoyl-ACP (n-C6:0ACP) + NAD+ in the cytosol. enoyl-[acyl-carrier-protein] reductase (NADH) (n-C6:0) (EC 1.3.1.9), encoded by WEQ_RS16245. MetaNetX MNXR68780.
- H+ + Hexanoyl-ACP (n-C6:0ACP) + Malonyl-[acyl-carrier protein] → 3-Oxooctanoyl-[acyl-carrier protein] + acyl carrier protein + CO2 in the cytosol. 3-oxoacyl-[acyl-carrier-protein] synthase (n-C8:0) (EC 2.3.1.41), encoded by (WEQ_RS17110 and WEQ_RS17090) or WEQ_RS11090. MetaNetX MNXR81386.
- 3-Oxooctanoyl-[acyl-carrier protein] + H+ + NADPH ⇌ (R)-3-Hydroxyoctanoyl-[acyl-carrier protein] + NADP+ in the cytosol. 3-oxoacyl-[acyl-carrier-protein] reductase (n-C8:0) (EC 1.1.1.100), encoded by WEQ_RS01805 or WEQ_RS17100. MetaNetX MNXR68191.
- (R)-3-Hydroxyoctanoyl-[acyl-carrier protein] → H2O + trans-Oct-2-enoyl-[acyl-carrier protein] in the cytosol. 3-hydroxyacyl-[acyl-carrier-protein] dehydratase (n-C8:0) (EC 4.2.1.59), no gene assigned. MetaNetX MNXR68178.
- H+ + NADH + trans-Oct-2-enoyl-[acyl-carrier protein] → NAD+ + Octanoyl-ACP (n-C8:0ACP) in the cytosol. enoyl-[acyl-carrier-protein] reductase (NADH) (n-C8:0) (EC 1.3.1.9), encoded by WEQ_RS16245. MetaNetX MNXR68782.
- 6-methyl-heptanoyl-ACP + H+ + Malonyl-[acyl-carrier protein] → 8-methyl-3-oxo-nonanoyl-ACP + acyl carrier protein + CO2 in the cytosol. 6-methyl-heptanoyl-ACPmalonyl-[acyl-carrier-protein] C-acyltransferase (decarboxylating) (EC 2.3.1.41), encoded by WEQ_RS17110 and WEQ_RS17090. MetaNetX MNXR47570.
- 8-methyl-3-oxo-nonanoyl-ACP + H+ + NADPH ⇌ 8-methyl-3-hydroxy-nonanoyl-ACP + NADP+ in the cytosol. 8-methyl-3-oxo-nonanoyl-ACPNADP+ oxidoreductase (EC 1.1.1.100), encoded by WEQ_RS17100 or WEQ_RS01805. MetaNetX MNXR27692.
- 8-methyl-nonanoyl-ACP + H+ + Malonyl-[acyl-carrier protein] → 10-methyl-3-oxo-undecanoyl-ACP + acyl carrier protein + CO2 in the cytosol. 8-methyl-nonanoyl-ACPmalonyl-[acyl-carrier-protein] C-acyltransferase (decarboxylating) (EC 2.3.1.41), encoded by WEQ_RS17110 and WEQ_RS17090. MetaNetX MNXR47571.
- 10-methyl-3-oxo-undecanoyl-ACP + H+ + NADPH ⇌ 10-methyl-3-hydroxy-undecanoyl-ACP + NADP+ in the cytosol. 10-methyl-3-oxo-undecanoyl-ACPNADP+ oxidoreductase (EC 1.1.1.100), encoded by WEQ_RS01805 or WEQ_RS17100. MetaNetX MNXR27696.
- Acetyl-ACP + H+ + Malonyl-[acyl-carrier protein] → acyl carrier protein + Acetoacetyl-ACP + CO2 in the cytosol. beta-ketoacyl-ACP synthase (EC 2.3.1.41), encoded by (WEQ_RS17090 and WEQ_RS17110) or WEQ_RS11090. MetaNetX MNXR83172.
- Acetoacetyl-ACP + H+ + NADPH ⇌ (3R)-3-Hydroxyacyl-[acyl-carrier protein] + NADP+ in the cytosol. 3-oxoacyl-[acyl-carrier-protein] reductase (n-C4:0) (EC 1.1.1.100), encoded by WEQ_RS01805 or WEQ_RS17100. MetaNetX MNXR74285.
- (3R)-3-Hydroxyacyl-[acyl-carrier protein] → But-2-enoyl-[acyl-carrier protein] + H2O in the cytosol. 3-hydroxyacyl-[acyl-carrier-protein] dehydratase (n-C4:0) (EC 4.2.1.59), no gene assigned. MetaNetX MNXR71008.
- But-2-enoyl-[acyl-carrier protein] + H+ + NADH → Butyryl-ACP (n-C4:0ACP) + NAD+ in the cytosol. enoyl-[acyl-carrier-protein] reductase (NADH) (n-C4:0) (EC 1.3.1.9), encoded by WEQ_RS16245.
- 12-methyl-trans-tridec-2-enoyl-ACP + H+ + NADH → 12-methyl-tridecanoyl-ACP + NAD+ in the cytosol. 12-methyl-trans-tridec-2-enoyl-ACPNAD+ oxidoreductase (A-specific) (EC 1.3.1.9), encoded by WEQ_RS16245. MetaNetX MNXR27723.
- 14-methyl-trans-pentadec-2-enoyl-ACP + H+ + NADH → 14-methyl-pentadecanoyl-ACP + NAD+ in the cytosol. 14-methyl-trans-pentadec-2-enoyl-ACPNAD+ oxidoreductase (A-specific) (EC 1.3.1.9), encoded by WEQ_RS16245. MetaNetX MNXR27724.
- 4-methyl-trans-pent-2-enoyl-ACP + H+ + NADH → 4-methyl-pentanoyl-ACP + NAD+ in the cytosol. 4-methyl-trans-pent-2-enoyl-ACPNAD+ oxidoreductase (A-specific) (EC 1.3.1.9), encoded by WEQ_RS16245. MetaNetX MNXR27719.
- 6-methyl-trans-hept-2-enoyl-ACP + H+ + NADH → 6-methyl-heptanoyl-ACP + NAD+ in the cytosol. 6-methyl-trans-hept-2-enoyl-ACPNAD+ oxidoreductase (A-specific) (EC 1.3.1.9), encoded by WEQ_RS16245. MetaNetX MNXR27720.
- 8-methyl-trans-non-2-enoyl-ACP + H+ + NADH → 8-methyl-nonanoyl-ACP + NAD+ in the cytosol. 8-methyl-trans-non-2-enoyl-ACPNAD+ oxidoreductase (A-specific) (EC 1.3.1.9), encoded by WEQ_RS16245. MetaNetX MNXR27721.
- 2-Methylprop-2-enoyl-CoA + H2O → (S)-3-Hydroxyisobutyryl-CoA in the cytosol. 3-hydroxyacyl-CoA dehydratase (3-hydroxyisobutyryl-CoA) (EC 4.2.1.17), encoded by WEQ_RS11005 or WEQ_RS03640. MetaNetX MNXR32870.
- (R)-3-hydroxybutanoyl-CoA(4-) ⇌ crotonoyl-CoA(4-) + H2O in the cytosol. 3-hydroxyacyl-CoA ((R)-3-hydroxybutanoyl-CoA) (EC 4.2.1.55), encoded by WEQ_RS01815. MetaNetX MNXR154.
- (S)-3-hydroxybutanoyl-CoA(4-) ⇌ crotonoyl-CoA(4-) + H2O in the cytosol. 3-hydroxyacyl-CoA dehydratase (3-hydroxybutanoyl-CoA) (EC 4.2.1.17), encoded by WEQ_RS11005 or WEQ_RS03640. MetaNetX MNXR1863.
- 2-methylcrotonoyl-CoA(4-) + H2O ⇌ (2S,3S)-3-hydroxy-2-methylbutanoyl-CoA(4-) in the cytosol. 2-Methylprop-2-enoyl-CoA (2-Methylbut-2-enoyl-CoA) (EC 4.2.1.17), encoded by WEQ_RS11005 or WEQ_RS03640. MetaNetX MNXR1873.
- (2S,3S)-3-hydroxy-2-methylbutanoyl-CoA(4-) + NAD+ ⇌ 2-methylacetoacetyl-CoA(4-) + H+ + NADH in the cytosol. 3-hydroxyacyl-CoA dehydrogenase (2-Methylacetoacetyl-CoA) (EC 1.1.1.35), encoded by (unknown gene and (WEQ_RS03640 or WEQ_RS11005)) or (WEQ_RS11005 or WEQ_RS03640). MetaNetX MNXR2909.
- ATP + CoA + tetradecanoate (n-C14:0) → AMP + Diphosphate + Tetradecanoyl-CoA (n-C14:0CoA) in the cytosol. Fatty-Acid- Coenzyme A Ligase (Tetradecanoate) (EC 6.2.1.3), encoded by WP_001295492.1 or WEQ_RS13750.
- ATP + CoA + Hexadecanoate (n-C16:0) → AMP + Palmitoyl-CoA (n-C16:0CoA) + Diphosphate in the cytosol. C160 Fatty Acid Activation (EC 6.2.1.3), encoded by WP_001295492.1 or WEQ_RS13750.
- ATP + CoA + Hexadecenoate (n-C16:1) ⇌ AMP + Hexadecenoyl-CoA (n-C16:1CoA) + Diphosphate in the cytosol. Fatty-Acid- Coenzyme A Ligase (Hexadecenoate), encoded by WP_001295492.1 or WEQ_RS13750. MetaNetX MNXR99156.
- ATP + CoA + octadecanoate (n-C18:0) → AMP + Diphosphate + Stearoyl-CoA (n-C18:0CoA) in the cytosol. C180 Fatty Acid Activation (EC 6.2.1.3), encoded by WEQ_RS13750 or WP_001295492.1.
- ATP + CoA + octadecenoate (n-C18:1) → AMP + Octadecenoyl-CoA (n-C18:1CoA) + Diphosphate in the cytosol. C181 Fatty Acid Activation (EC 6.2.1.3), encoded by WP_001295492.1 or WEQ_RS13750.
- ATP + CoA + Fatty acid (Anteiso-C15:0) ⇌ fa4coa,Anteiso-C15:0 CoA Anteisopentadecanoyl-CoA + AMP + Diphosphate in the cytosol. fatty-acid--CoA ligase (ANTEISO15) (EC 6.2.1.3), encoded by WEQ_RS13750 or WP_001295492.1. MetaNetX MNXR27602.
- ATP + CoA + Fatty acid (Anteiso-C17:0) ⇌ fa12coa,Anteiso-C17:0 CoA Anteisoheptadecanoyl-CoA + AMP + Diphosphate in the cytosol. fatty-acid--CoA ligase (ANTEISO17) (EC 6.2.1.3), encoded by WEQ_RS13750 or WP_001295492.1. MetaNetX MNXR27605.
- ATP + CoA + Fatty acid (Iso-C14:0) ⇌ AMP + fa1coa,Iso-C14:0 CoA Isotetradecanoyl-CoA + Diphosphate in the cytosol. fatty-acid--CoA ligase (ISO14) (EC 6.2.1.3), encoded by WEQ_RS13750 or WP_001295492.1. MetaNetX MNXR27601.
- ATP + CoA + Fatty acid (Iso-C15:0) ⇌ AMP + fa3coa,Iso-C15:0 CoA Isopentadecanoyl-CoA + Diphosphate in the cytosol. fatty-acid--CoA ligase (ISO15) (EC 6.2.1.3), encoded by WP_001295492.1 or WEQ_RS13750. MetaNetX MNXR27603.
- ATP + CoA + Fatty acid (iso-C16:0) ⇌ AMP + fa6coa,Iso-C16:0 CoA Isohexadecanoyl-CoA + Diphosphate in the cytosol. fatty-acid--CoA ligase (ISO16) (EC 6.2.1.3), encoded by WEQ_RS13750 or WP_001295492.1. MetaNetX MNXR27604.
- ATP + CoA + Fatty acid (Iso-C17:0) ⇌ AMP + fa11coa, Iso-C17:0 CoA Isoheptadecanoyl-CoA + Diphosphate in the cytosol. fatty-acid--CoA ligase (ISO17) (EC 6.2.1.3), encoded by WEQ_RS13750 or WP_001295492.1. MetaNetX MNXR27606.
- Acetoacetyl-CoA + H+ + NADH ⇌ (S)-3-hydroxybutanoyl-CoA(4-) + NAD+ in the cytosol. 3-hydroxyacyl-CoA dehydrogenase (acetoacetyl-CoA) (EC 1.1.1.35), encoded by ((WEQ_RS11005 or WEQ_RS03640) and unknown gene) or (WEQ_RS03640 or WEQ_RS11005). MetaNetX MNXR2899.
- 3-Oxohexanoyl-CoA + H+ + NADH ⇌ (S)-3-Hydroxyhexanoyl-CoA + NAD+ in the cytosol. 3-hydroxyacyl-CoA dehydrogenase (3-oxohexanoyl-CoA) (EC 1.1.1.35), encoded by ((WEQ_RS11005 or WEQ_RS03640) and unknown gene) or (WEQ_RS03640 or WEQ_RS11005). MetaNetX MNXR2901.
- 3-Oxooctanoyl-CoA + H+ + NADH ⇌ (S)-3-Hydroxyoctanoyl-CoA + NAD+ in the cytosol. 3-hydroxyacyl-CoA dehydrogenase (3-oxooctanoyl-CoA) (EC 1.1.1.35), encoded by ((WEQ_RS11005 or WEQ_RS03640) and unknown gene) or (WEQ_RS11005 or WEQ_RS03640). MetaNetX MNXR2902.
- (S)-3-Hydroxyoctanoyl-CoA ⇌ H2O + trans-Oct-2-enoyl-CoA in the cytosol. 3-hydroxyacyl-CoA dehydratase (3-hydroxyoctanoyl-CoA) (EC 4.2.1.17), encoded by WEQ_RS11005 or WEQ_RS03640. MetaNetX MNXR1867.
- 3-Oxodecanoyl-CoA + H+ + NADH ⇌ (S)-3-Hydroxydecanoyl-CoA + NAD+ in the cytosol. 3-hydroxyacyl-CoA dehydrogenase (3-oxodecanoyl-CoA) (EC 1.1.1.35), encoded by (unknown gene and (WEQ_RS03640 or WEQ_RS11005)) or (WEQ_RS03640 or WEQ_RS11005). MetaNetX MNXR2903.
- (S)-3-Hydroxydecanoyl-CoA ⇌ trans-Dec-2-enoyl-CoA + H2O in the cytosol. 3-hydroxyacyl-CoA dehydratase (3-hydroxydecanoyl-CoA) (EC 4.2.1.17), encoded by WEQ_RS03640 or WEQ_RS11005. MetaNetX MNXR1868.
- 3-Oxododecanoyl-CoA + H+ + NADH ⇌ (S)-3-Hydroxydodecanoyl-CoA + NAD+ in the cytosol. 3-hydroxyacyl-CoA dehydrogenase (3-oxododecanoyl-CoA) (EC 1.1.1.35), encoded by (unknown gene and (WEQ_RS03640 or WEQ_RS11005)) or (WEQ_RS11005 or WEQ_RS03640). MetaNetX MNXR2904.
- (S)-3-Hydroxydodecanoyl-CoA ⇌ trans-Dodec-2-enoyl-CoA + H2O in the cytosol. 3-hydroxyacyl-CoA dehydratase (3-hydroxydodecanoyl-CoA) (EC 4.2.1.17), encoded by WEQ_RS03640 or WEQ_RS11005. MetaNetX MNXR1869.
- 3-Oxotetradecanoyl-CoA + H+ + NADH ⇌ (S)-3-Hydroxytetradecanoyl-CoA + NAD+ in the cytosol. 3-hydroxyacyl-CoA dehydrogenase (3-oxotetradecanoyl-CoA) (EC 1.1.1.35), encoded by (unknown gene and (WEQ_RS03640 or WEQ_RS11005)) or (WEQ_RS11005 or WEQ_RS03640). MetaNetX MNXR2905.
- (S)-3-Hydroxytetradecanoyl-CoA ⇌ H2O + trans-Tetradec-2-enoyl-CoA in the cytosol. 3-hydroxyacyl-CoA dehydratase (3-hydroxytetradecanoyl-CoA) (EC 4.2.1.17), encoded by WEQ_RS03640 or WEQ_RS11005. MetaNetX MNXR1870.
- 3-oxopalmitoyl-CoA(4-) + H+ + NADH ⇌ (S)-3-Hydroxyhexadecanoyl-CoA + NAD+ in the cytosol. 3-hydroxyacyl-CoA dehydrogenase (3-oxohexadecanoyl-CoA) (EC 1.1.1.35), encoded by ((WEQ_RS03640 or WEQ_RS11005) and unknown gene) or (WEQ_RS03640 or WEQ_RS11005). MetaNetX MNXR2906.
- (S)-3-Hydroxyhexadecanoyl-CoA ⇌ H2O + trans-Hexadec-2-enoyl-CoA in the cytosol. 3-hydroxyacyl-CoA dehydratase (3-hydroxyhexadecanoyl-CoA) (EC 4.2.1.17), encoded by WEQ_RS03640 or WEQ_RS11005. MetaNetX MNXR1871.
- (3S)-3-Hydroxyadipyl-CoA + NAD+ → H+ + NADH + 3-Oxoadipyl-CoA in the cytosol. 3-hydroxyadipyl-CoA dehydrogenase (NADH) (EC 1.1.1.35), encoded by ((WEQ_RS11005 or WEQ_RS03640) and unknown gene) or (WEQ_RS11005 or WEQ_RS03640). MetaNetX MNXR60328.
- docosanoylcoa + H2O ⇌ CoA + Behenic acid + H+ in the cytosol. Palmitoyl Coenzyme A Hydrolase, encoded by WEQ_RS11850 or WEQ_RS20755. MetaNetX MNXR103463.
- H2O + tetracosanoyl-CoA (n-C24:0CoA) ⇌ CoA + H+ + lignocerate in the cytosol. Palmitoyl Coenzyme A Hydrolase (EC 3.1.2.2), encoded by WEQ_RS11850 or WEQ_RS20755.
- H2O + nervonyl coenzyme A ⇌ CoA + H+ + nervonate in the cytosol. RE3237, encoded by WEQ_RS20755 or WEQ_RS11850. MetaNetX MNXR103843.
- 11-cis-eicosenoyl-CoA + H2O ⇌ Eicosenoic acid + CoA + H+ in the cytosol. RE3238, encoded by WEQ_RS11850 or WEQ_RS20755. MetaNetX MNXR103844.
- cis-13-docosenoyl-CoA + H2O ⇌ CoA + docosenoic acid (C22:1) + H+ in the cytosol. RE3239, encoded by WEQ_RS20755 or WEQ_RS11850. MetaNetX MNXR103845.

Genes: WEQ_RS01805, WEQ_RS17100, WEQ_RS17110, WEQ_RS17090, WEQ_RS11090, WEQ_RS16245, WEQ_RS11005, WEQ_RS03640, WEQ_RS01815, WP_001295492.1, WEQ_RS13750, WEQ_RS11850, WEQ_RS20755